Lipopolysaccharide biosynthesis in Geobacter metallireducens GS-15
Subsystem of No description (dengxiao01/model_contorl), a genome-scale metabolic model of Geobacter metallireducens GS-15. It holds 3 reactions and 2 genes.
The model file names no subsystems; reactions are grouped by the subsystem or pathway that their identifiers have in BiGG, VMH, KEGG or MetaCyc, so a group may be only a fragment of its pathway.

- UDP + H(+) + lipid A disaccharide (E. coli) <=> UDP-2-N,3-O-bis[(3R)-3-hydroxytetradecanoyl]-alpha-D-glucosamine + 2-N,3-O-bis[(3R)-3-hydroxytetradecanoyl]-alpha-D-glucosaminyl 1-phosphate in the generic compartment 1. mnxr145456 (EC 2.4.1.182), encoded by lpxB;Gmet_2350. Rhea 22668, 22669; KEGG R04606; MetaNetX MNXR145456.
- H(+) + ADP + D-glycero-beta-D-manno-heptose 1,7-bisphosphate <=> ATP + D-glycero-beta-D-manno-heptose 7-phosphate in the generic compartment 1. mnxr151869 (EC 2.7.1.167), encoded by hldE;Gmet_0922. Rhea 27473, 27474; KEGG R05646; MetaNetX MNXR151869.
- ADP-D-glycero-beta-D-manno-heptose + diphosphate <=> D-glycero-beta-D-manno-heptose 1-phosphate + H(+) + ATP in the generic compartment 1. mnxr191957 (EC 2.7.7.70), encoded by hldE;Gmet_0922. Rhea 27465, 27466; KEGG R05644; MetaNetX MNXR191957.

Genes: lpxB;Gmet_2350, hldE;Gmet_0922